superpathway of acetyl-CoA biosynthesis in an organism or community that the file does not name
Subsystem of metaCyc (sthiele/pyasp), a genome-scale metabolic model of an organism or community that the file does not name. It holds 3 reactions.
The model file names no subsystems; reactions are grouped by the subsystem or pathway that their identifiers have in BiGG, VMH, KEGG or MetaCyc, so a group may be only a fragment of its pathway.

- lipoate acetyltransferase N6-(dihydrolipoyl)lysine: C8H16NORS2 + NAD+: C21H26N7O14P2 <=> lipoate acetyltransferase N6-(lipoyl)lysine: C8H14NORS2 + NADH: C21H27N7O14P2 + H+: H in the CCO-CYTOSOL. RXN0-1132, no gene assigned.
- pyruvate: C3H3O3 + lipoate acetyltransferase N6-(lipoyl)lysine: C8H14NORS2 <=> lipoate acetyltransferase N6-(S-acetyldihydrolipoyl)lysine: C10H18NO2RS2 + CO2: CO2 in the CCO-CYTOSOL. RXN0-1134, no gene assigned.
- acetyl-CoA: C23H34N7O17P3S + lipoate acetyltransferase N6-(dihydrolipoyl)lysine: C8H16NORS2 <=> coenzyme A: C21H32N7O16P3S + lipoate acetyltransferase N6-(S-acetyldihydrolipoyl)lysine: C10H18NO2RS2 in the CCO-CYTOSOL. Dihydrolipoamide S-acetyltransferase, no gene assigned.